One subsystem of 370_genome (pavan-kumar-s/community_modelling), a genome-scale metabolic model of an organism or community that the file does not name: 8 reactions and 2 genes.

1. D-Ribose 1,5-phosphomutase, EC 5.4.2.2, 2.7.5.1
   Ribose 1-phosphate <-> ribose-5-phosphate  (cytosol)
   Genes: NODE_2_401606_403270

2. alpha-D-Hexose 1-phosphate 1,6-phosphomutase, EC 5.4.2.2, 2.7.5.1
   alpha-D-Hexose 1-phosphate <-> alpha-D-Hexose 6-phosphate  (cytosol)
   Genes: NODE_2_401606_403270

3. 1,4-alpha-D-Glucan:orthophosphate alpha-D-glucosyltransferase, EC 2.4.1.1
   Phosphate + Starch -> Glucose-1-phosphate + Amylose  (cytosol)
   Genes: NODE_3_404480_402066

4. alpha-D-Glucose 1-phosphate 1,6-phosphomutase, EC 5.4.2.2, 2.7.5.1
   Glucose-1-phosphate <-> D-glucose-6-phosphate  (cytosol)
   Genes: NODE_2_401606_403270

5. glycogen phosphorylase, EC 2.4.1.1
   Phosphate + branching glycogen <-> Glucose-1-phosphate + glycogen(n-1)branch  (cytosol)
   Genes: NODE_3_404480_402066

6. alpha-D-glucose 1,6-phosphomutase, EC 5.4.2.2, 2.7.5.1
   Glucose-1-phosphate <-> beta-D-Glucose 6-phosphate  (cytosol)
   Genes: NODE_2_401606_403270

7. D-Ribose 1,5-phosphomutase, EC 5.4.2.2, 2.7.5.1
   Ribose 1-phosphate <-> alpha-D-Ribose 5-phosphate  (cytosol)
   Genes: NODE_2_401606_403270

8. R06185, EC 2.4.1.1
   Phosphate + Dextrin -> Glucose-1-phosphate + Amylose  (cytosol)
   Genes: NODE_3_404480_402066

Genes: NODE_2_401606_403270, NODE_3_404480_402066

Subsystem: starch degradation III